One subsystem of v4.1.2 (JBiaggi/GECKO), a genome-scale metabolic model of Yarrowia lipolytica: 25 reactions and 8 genes.

1. 4PP-IP5 pyrophosphorylation to 4,5-PP2-IP4, EC 2.7.4.21
   1065.41 prot_Q6C1R8 + 4-diphospho-1D-myo-inositol pentakisphosphate + ATP + 2 H+ → 4,5-bis(diphospho)-1D-myo-inositol tetrakisphosphate + ADP + H2O  (cytoplasm)
   Genes: YALI0F14025g
   Evidence: PMID 17412958
   Note: Reaction included due to orthology with S. cerevisiae gene, added by getModelFromHomology

2. 5-diphosphoinositol-1,2,3,4,6-pentakisphosphate synthase, EC 2.7.4.21
   1065.41 prot_Q6C1R8 + ATP + H+ + myo-inositol hexakisphosphate → 5-diphospho-1D-myo-inositol pentakisphosphate + ADP  (cytoplasm)
   Genes: YALI0F14025g
   Evidence: PMID 11956213
   Note: Reaction included due to orthology with S. cerevisiae gene, added by getModelFromHomology

3. 6PP-IP5 pyrophosphorylation to 5,6-PP2-IP4, EC 2.7.4.21
   1065.41 prot_Q6C1R8 + 6-diphospho-1D-myo-inositol pentakisphosphate + ATP + 2 H+ → 5,6-bis(diphospho)-1D-myo-inositol tetrakisphosphate + ADP + H2O  (cytoplasm)
   Genes: YALI0F14025g
   Evidence: PMID 17412958
   Note: Reaction included due to orthology with S. cerevisiae gene, added by getModelFromHomology

4. diphosphoinositol-1,3,4,6-tetrakisphosphate synthase, EC 2.7.4.21
   1065.41 prot_Q6C1R8 + ATP + 5 H+ + myo-inositol 1,3,4,5,6-pentakisphosphate + 2 phosphate → 5,6-bis(diphospho)-1D-myo-inositol tetrakisphosphate + ADP + 2 H2O  (cytoplasm)
   Genes: YALI0F14025g
   Evidence: PMID 11956213
   Note: Reaction included due to orthology with S. cerevisiae gene, added by getModelFromHomology

5. myo-inositol 1-phosphatase, EC 3.1.3.25
   0.0332566 prot_Q6CAB0 + 1D-myo-inositol 1-phosphate + H2O → myo-inositol + phosphate  (cytoplasm)
   Genes: YALI0D04378g
   Evidence: PMID 10844654
   Note: Reaction included due to orthology and bidirectional BLAST with S. cerevisiae gene, added by getModelFromHomology

6. PI 4,5-P2 phospholipase C, EC 3.1.4.11
   1-phosphatidyl-1D-myo-inositol 4,5-bisphosphate + 0.0343943 prot_Q6CD33 + H2O → diglyceride + H+ + 1D-myo-inositol 1,4,5-trisphosphate  (cytoplasm)
   Genes: YALI0C04180g
   Evidence: PMID 17382260
   Note: Reaction included due to bidirectional BLAST with S. cerevisiae gene, collapsed lipid metabolism

7. PI 4,5-P2 phospholipase C, EC 3.1.4.11
   1-phosphatidyl-1D-myo-inositol 4,5-bisphosphate [nucleus] + 0.0343943 prot_Q6CD33 [cytoplasm] + H2O [nucleus] → diglyceride [nucleus] + 1D-myo-inositol 1,4,5-trisphosphate [nucleus] + H+ [nucleus]
   Genes: YALI0C04180g
   Evidence: PMID 17382260
   Note: Reaction included due to bidirectional BLAST with S. cerevisiae gene, collapsed lipid metabolism

8. inositol-1,4,5-triphosphate 6-kinase, nucleus, EC 2.7.1.151
   0.908235 prot_Q6CF09 [cytoplasm] + 1D-myo-inositol 1,4,5-trisphosphate [nucleus] + ATP [nucleus] + H+ [nucleus] → 1D-myo-inositol 1,4,5,6-tetrakisphosphate [nucleus] + ADP [nucleus]
   Genes: YALI0B11286g
   Evidence: PMID 11956213
   Note: Reaction included due to orthology with S. cerevisiae gene, added by getModelFromHomology

9. inositol-1,4,5,6- tetrakisphosphate 3-kinase, nucleus, EC 2.7.1.151
   0.908235 prot_Q6CF09 [cytoplasm] + 1D-myo-inositol 1,4,5,6-tetrakisphosphate [nucleus] + ATP [nucleus] + H+ [nucleus] → ADP [nucleus] + myo-inositol 1,3,4,5,6-pentakisphosphate [nucleus]
   Genes: YALI0B11286g
   Evidence: PMID 11956213
   Note: Reaction included due to orthology with S. cerevisiae gene, added by getModelFromHomology

10. inositol-1,3,4,5,6-pentakisphosphate 2-kinase, EC 2.7.1.158
   12.4667 prot_Q6C6Q7 [cytoplasm] + ATP [nucleus] + H+ [nucleus] + myo-inositol 1,3,4,5,6-pentakisphosphate [nucleus] → ADP [nucleus] + myo-inositol hexakisphosphate [nucleus]
   Genes: YALI0E07161g
   Evidence: PMID 10960485
   Note: Reaction curated in iYali4.0

11. inositol-1,4,5-trisphosphate 3-kinase, nucleus, EC 2.7.1.151
   0.908235 prot_Q6CF09 [cytoplasm] + 1D-myo-inositol 1,4,5-trisphosphate [nucleus] + ATP [nucleus] + H+ [nucleus] → 1D-myo-inositol 1,3,4,5-tetrakisphosphate [nucleus] + ADP [nucleus]
   Genes: YALI0B11286g
   Evidence: PMID 11956213
   Note: Reaction included due to orthology with S. cerevisiae gene, added by getModelFromHomology

12. inositol-1,3,4,5-triphosphate 6-kinase, nucleus, EC 2.7.1.151
   0.908235 prot_Q6CF09 [cytoplasm] + 1D-myo-inositol 1,3,4,5-tetrakisphosphate [nucleus] + ATP [nucleus] + H+ [nucleus] → ADP [nucleus] + myo-inositol 1,3,4,5,6-pentakisphosphate [nucleus]
   Genes: YALI0B11286g
   Evidence: PMID 11956213
   Note: Reaction included due to orthology with S. cerevisiae gene, added by getModelFromHomology

13. PI 3-P phosphatase, EC 3.1.3.-
   1-phosphatidyl-1D-myo-inositol 3-phosphate [endoplasmic reticulum membrane] + 6.22319 prot_Q6CA45 [cytoplasm] + H2O [endoplasmic reticulum membrane] → 1-phosphatidyl-1D-myo-inositol [endoplasmic reticulum membrane] + phosphate [endoplasmic reticulum membrane]
   Genes: YALI0D05995g
   Evidence: PMID 22345606
   Note: Reaction included due to bidirectional BLAST with S. cerevisiae gene, collapsed lipid metabolism

14. PI 3-P phosphatase, EC 3.1.3.-
   1-phosphatidyl-1D-myo-inositol 3-phosphate [Golgi membrane] + 6.22319 prot_Q6CA45 [cytoplasm] + H2O [Golgi membrane] → 1-phosphatidyl-1D-myo-inositol [Golgi membrane] + phosphate [Golgi membrane]
   Genes: YALI0D05995g
   Evidence: PMID 22345606
   Note: Reaction included due to bidirectional BLAST with S. cerevisiae gene, collapsed lipid metabolism

15. PI 4-P phosphatase, EC 3.1.3.-
   1-phosphatidyl-1D-myo-inositol 4-phosphate [Golgi membrane] + 7.00183 prot_Q6CA45 [cytoplasm] + H2O [Golgi membrane] → 1-phosphatidyl-1D-myo-inositol [Golgi membrane] + phosphate [Golgi membrane]
   Genes: YALI0D05995g
   Evidence: PMID 22345606
   Note: Reaction included due to bidirectional BLAST with S. cerevisiae gene, collapsed lipid metabolism

16. PI 3,5-P2 phosphatase, EC 3.1.3.-, 3.1.3.36
   1-phosphatidyl-1D-myo-inositol 3,5-bisphosphate [cell envelope] + 2.9876 prot_Q6CA28 [cytoplasm] + H2O [cell envelope] → 1-phosphatidyl-1D-myo-inositol 3-phosphate [cell envelope] + phosphate [cell envelope]
   Genes: YALI0D06413g
   Evidence: PMID 22345606
   Note: Reaction included due to bidirectional BLAST with S. cerevisiae gene, collapsed lipid metabolism

17. PI 3-P phosphatase, EC 3.1.3.-, 3.1.3.36
   1-phosphatidyl-1D-myo-inositol 3-phosphate [cell envelope] + 2.9876 prot_Q6CA28 [cytoplasm] + H2O [cell envelope] → 1-phosphatidyl-1D-myo-inositol [cell envelope] + phosphate [cell envelope]
   Genes: YALI0D06413g
   Evidence: PMID 22345606
   Note: Reaction included due to bidirectional BLAST with S. cerevisiae gene, collapsed lipid metabolism

18. PI 3,5-P2 phosphatase, EC 3.1.3.-, 3.1.3.36
   1-phosphatidyl-1D-myo-inositol 3,5-bisphosphate + 2.9876 prot_Q6CA28 + H2O → 1-phosphatidyl-1D-myo-inositol 3-phosphate + phosphate  (cytoplasm)
   Genes: YALI0D06413g
   Evidence: PMID 22345606
   Note: Reaction included due to bidirectional BLAST with S. cerevisiae gene, collapsed lipid metabolism

19. PI 3-P phosphatase, EC 3.1.3.-, 3.1.3.36, 3.1.3.64
   1-phosphatidyl-1D-myo-inositol 3-phosphate + 2.9876 prot_Q6CA28 + H2O → 1-phosphatidyl-1D-myo-inositol + phosphate  (cytoplasm)
   Genes: YALI0D06413g
   Evidence: PMID 22345606
   Note: Reaction included due to bidirectional BLAST with S. cerevisiae gene, collapsed lipid metabolism

20. PI 4,5-P2 phosphatase, EC 3.1.3.-, 3.1.3.36
   1-phosphatidyl-1D-myo-inositol 4,5-bisphosphate [cell envelope] + 2.9876 prot_Q6CA28 [cytoplasm] + H2O [cell envelope] → 1-phosphatidyl-1D-myo-inositol 4-phosphate [cell envelope] + phosphate [cell envelope]
   Genes: YALI0D06413g
   Evidence: PMID 22345606
   Note: Reaction included due to bidirectional BLAST with S. cerevisiae gene, collapsed lipid metabolism

21. PI 4-P phosphatase, EC 3.1.3.-, 3.1.3.36
   1-phosphatidyl-1D-myo-inositol 4-phosphate [cell envelope] + 2.9876 prot_Q6CA28 [cytoplasm] + H2O [cell envelope] → 1-phosphatidyl-1D-myo-inositol [cell envelope] + phosphate [cell envelope]
   Genes: YALI0D06413g
   Evidence: PMID 22345606
   Note: Reaction included due to bidirectional BLAST with S. cerevisiae gene, collapsed lipid metabolism

22. PI 4,5-P2 phosphatase, EC 3.1.3.-, 3.1.3.36
   1-phosphatidyl-1D-myo-inositol 4,5-bisphosphate + 2.9876 prot_Q6CA28 + H2O → 1-phosphatidyl-1D-myo-inositol 4-phosphate + phosphate  (cytoplasm)
   Genes: YALI0D06413g
   Evidence: PMID 22345606
   Note: Reaction included due to bidirectional BLAST with S. cerevisiae gene, collapsed lipid metabolism

23. PI 4-P phosphatase, EC 3.1.3.-, 3.1.3.36
   1-phosphatidyl-1D-myo-inositol 4-phosphate + 2.9876 prot_Q6CA28 + H2O → 1-phosphatidyl-1D-myo-inositol + phosphate  (cytoplasm)
   Genes: YALI0D06413g
   Evidence: PMID 22345606
   Note: Reaction included due to bidirectional BLAST with S. cerevisiae gene, collapsed lipid metabolism

24. PI 4,5-P2 phosphatase, EC 3.1.3.36
   1-phosphatidyl-1D-myo-inositol 4,5-bisphosphate [endoplasmic reticulum membrane] + 0.735628 prot_Q6C1Z2 [cytoplasm] + H2O [endoplasmic reticulum membrane] → 1-phosphatidyl-1D-myo-inositol 4-phosphate [endoplasmic reticulum membrane] + phosphate [endoplasmic reticulum membrane]
   Genes: YALI0F12177g
   Evidence: PMID 22345606
   Note: Reaction included due to bidirectional BLAST with S. cerevisiae gene, collapsed lipid metabolism

25. PI 4-P phosphatase, EC 3.1.3.-
   1-phosphatidyl-1D-myo-inositol 4-phosphate [endoplasmic reticulum membrane] + 7.00183 prot_Q6CA45 [cytoplasm] + H2O [endoplasmic reticulum membrane] → 1-phosphatidyl-1D-myo-inositol [endoplasmic reticulum membrane] + phosphate [endoplasmic reticulum membrane]
   Genes: YALI0D05995g
   Evidence: PMID 22345606
   Note: Reaction included due to bidirectional BLAST with S. cerevisiae gene, collapsed lipid metabolism

Subsystem: Phosphatidylinositol signaling system